Transport, extracellular in an organism or community that the file does not name
Subsystem of SRR9205563.asm1 (Gibbons-Lab/2021_microbiome_course_data), a genome-scale metabolic model of an organism or community that the file does not name. It holds 43 reactions and 31 genes.
The model file names no subsystems; reactions are grouped by the subsystem or pathway that their identifiers have in BiGG, VMH, KEGG or MetaCyc, so a group may be only a fragment of its pathway.

1. L arabinitol transport via passive diffusion (ABTt)
   L Arabinitol [extracellular space] ⇌ L Arabinitol [cytosol]

2. Acetaldehyde reversible transport (ACALDt)
   Acetaldehyde [extracellular space] ⇌ Acetaldehyde [cytosol]
   Genes: none (spontaneous)

3. Transport of N-Acetyl-L-Glutamate, Diffusion (ACGLUtd)
   N-Acetyl-L-glutamate [cytosol] ⇌ N-Acetyl-L-glutamate [extracellular space]

4. L alanine reversible transport via proton symport (ALAt2r)
   L-Alanine [extracellular space] + H+ [extracellular space] → L-Alanine [cytosol] + H+ [cytosol]
   Genes: k141_18_29

5. Alanine-Sodium symporter (ALAt4)
   L-Alanine [extracellular space] + Sodium [extracellular space] → L-Alanine [cytosol] + Sodium [cytosol]
   Genes: k141_18_29 or k141_82_139

6. L-asparagine transport in via sodium symport (ASNt4)
   L-Asparagine [extracellular space] + Sodium [extracellular space] → L-Asparagine [cytosol] + Sodium [cytosol]
   Genes: k141_82_139

7. Benzoate transport (diffusion) (BZt)
   Benzoate [extracellular space] ⇌ Benzoate [cytosol]
   Genes: none (spontaneous)

8. CAATPS
   ATP [cytosol] + 2 Calcium [cytosol] + H2O [cytosol] → ADP [cytosol] + 2 Calcium [extracellular space] + H+ [extracellular space] + Phosphate [cytosol]
   Genes: k141_41_26

9. CO2 transporter via diffusion (CO2t)
   CO2 [extracellular space] ⇌ CO2 [cytosol]
   Genes: none (spontaneous)

10. Deoxyribose transport via ABC system (DRIBabc)
   ATP [cytosol] + Deoxyribose [extracellular space] + H2O [cytosol] → ADP [cytosol] + Deoxyribose [cytosol] + H+ [cytosol] + Phosphate [cytosol]
   Genes: k141_123_11

11. D lactate transport via proton symport (D_LACt2)
   H+ [extracellular space] + D-Lactate [extracellular space] → H+ [cytosol] + D-Lactate [cytosol]
   Genes: k141_69_98

12. Iron  II  transport (FE2t)
   Fe2+ [extracellular space] → Fe2+ [cytosol]
   Genes: k141_123_2 or k141_16_10 or k141_18_38 or k141_26_19

13. Glycoaldehydye reversible transport (GCALDt)
   Glycolaldehyde [extracellular space] ⇌ Glycolaldehyde [cytosol]

14. D-glucose transport in via proton symport (GLCt2)
   D-Glucose [extracellular space] + H+ [extracellular space] → D-Glucose [cytosol] + H+ [cytosol]
   Genes: k141_76_6 or k141_82_115

15. Glyceraldehyde facilitated diffusion (GLYALDt)
   D-Glyceraldehyde [extracellular space] ⇌ D-Glyceraldehyde [cytosol]
   Genes: k141_61_166

16. Glycolate transport via diffusion (GLYCLTt)
   Glycolate [extracellular space] ⇌ Glycolate [cytosol]

17. Glycolate transport via proton symport, reversible (GLYCLTt2r)
   Glycolate [extracellular space] + H+ [extracellular space] → Glycolate [cytosol] + H+ [cytosol]
   Genes: k141_69_98

18. Glycerol transport via channel (GLYCt)
   Glycerol [cytosol] ⇌ Glycerol [extracellular space]
   Genes: k141_61_166

19. Glycine reversible transport via proton symport (GLYt2r)
   Glycine [extracellular space] + H+ [extracellular space] → Glycine [cytosol] + H+ [cytosol]
   Genes: k141_18_29

20. Glycine transport via sodium symport (GLYt4)
   Glycine [extracellular space] + Sodium [extracellular space] → Glycine [cytosol] + Sodium [cytosol]
   Genes: k141_82_139

21. Guanine transport (GUAt)
   Guanine [extracellular space] ⇌ Guanine [cytosol]
   Genes: k141_59_119

22. H2O transport via diffusion (H2Ot)
   H2O [extracellular space] ⇌ H2O [cytosol]
   Genes: k141_48_150 or k141_61_166 or k141_76_6 (can also be spontaneous)

23. Potassium reversible transport  via proton symport (Kt2r)
   H+ [extracellular space] + Potassium [extracellular space] → H+ [cytosol] + Potassium [cytosol]
   Genes: k141_111_3 or (k141_111_3 and k141_49_65)

24. Lactose transport via proton symport (LCTSt)
   H+ [extracellular space] + Lactose [extracellular space] → H+ [cytosol] + Lactose [cytosol]

25. L lactate reversible transport via proton symport (L_LACt2r)
   H+ [extracellular space] + L-Lactate [extracellular space] → H+ [cytosol] + L-Lactate [cytosol]
   Genes: k141_69_98

26. D mannose transport in via proton symport (MANt2)
   H+ [extracellular space] + D-Mannose [extracellular space] → H+ [cytosol] + D-Mannose [cytosol]
   Genes: k141_48_1 or k141_57_66 or k141_82_104

27. Sodium transport (uniport) (NAt)
   Sodium [extracellular space] → Sodium [cytosol]
   Genes: k141_29_58 or k141_76_6

28. Sodium proton antiporter  HNA is 11 (NAt3_1)
   H+ [extracellular space] + Sodium [cytosol] → H+ [cytosol] + Sodium [extracellular space]
   Genes: k141_127_7 or k141_22_6 or k141_61_107 or k141_65_52

29. Ammonia reversible transport (NH4t)
   Ammonium [extracellular space] ⇌ Ammonium [cytosol]
   Genes: k141_49_60

30. NO transport (diffusion) (NOt)
   Nitric oxide [extracellular space] ⇌ Nitric oxide [cytosol]

31. Octadecenoate  n C181  transport in via uniport (OCDCEAt)
   Octadecenoate (n-C18:1) [extracellular space] ⇌ Octadecenoate (n-C18:1) [cytosol]

32. Phenylacetaldehyde transport  extracellular (PACALDt)
   Phenylacetaldehyde [cytosol] ⇌ Phenylacetaldehyde [extracellular space]

33. Heme transport (PHEMEt)
   Protoheme [extracellular space] ⇌ Protoheme [cytosol]

34. Phosphate reversible transport via symport (PIt2r)
   H+ [extracellular space] + Phosphate [extracellular space] → H+ [cytosol] + Phosphate [cytosol]
   Genes: k141_111_34 or k141_121_9

35. L proline reversible transport via proton symport (PROt2r)
   H+ [extracellular space] + L-Proline [extracellular space] → H+ [cytosol] + L-Proline [cytosol]
   Genes: k141_61_82

36. Na+/Proline-L symporter (PROt4)
   Sodium [extracellular space] + L-Proline [extracellular space] → Sodium [cytosol] + L-Proline [cytosol]
   Genes: k141_29_58

37. Putrescine/ornithine antiporter (PTRCORNt7)
   Ornithine [cytosol] + Putrescine [extracellular space] ⇌ Ornithine [extracellular space] + Putrescine [cytosol]

38. Spermidine transport in via proton antiport (SPMDt3i)
   H+ [extracellular space] + Spermidine [cytosol] → H+ [cytosol] + Spermidine [extracellular space]

39. Succinate transport via proton symport (SUCCt2r)
   H+ [extracellular space] + Succinate [extracellular space] → H+ [cytosol] + Succinate [cytosol]
   Genes: k141_73_7

40. Thymine reversible transport via facilated diffusion (THYMt)
   Thymine [extracellular space] ⇌ Thymine [cytosol]
   Genes: k141_59_119

41. Uracil transport via facilated diffusion (URAt)
   Uracil [extracellular space] ⇌ Uracil [cytosol]
   Genes: k141_59_119 or k141_72_122

42. Urea transport via facilitate diffusion (UREAt)
   Urea [extracellular space] ⇌ Urea [cytosol]
   Genes: k141_29_58 or k141_61_166 or k141_76_6

43. D xylose reversible transport (XYLt)
   D-Xylose [extracellular space] ⇌ D-Xylose [cytosol]
   Genes: k141_59_435

Genes: k141_18_29, k141_82_139, k141_41_26, k141_123_11, k141_69_98, k141_123_2, k141_16_10, k141_18_38, k141_26_19, k141_76_6, k141_82_115, k141_61_166, k141_59_119, k141_48_150, k141_111_3, k141_49_65, k141_48_1, k141_57_66, k141_82_104, k141_29_58, k141_127_7, k141_22_6, k141_61_107, k141_65_52, k141_49_60, k141_111_34, k141_121_9, k141_61_82, k141_73_7, k141_72_122, k141_59_435